3-hydroxypropanoate cycle in an organism or community that the file does not name
Subsystem of GCA_000020225.1 (dienerlab/2026_strain_course), a genome-scale metabolic model of an organism or community that the file does not name. It holds 6 reactions and 2 genes.

reaction | equation | compartment | EC | gene rule | PMID
(R)-Methylmalonyl-CoA CoA-carbonylmutase | L-methylmalonyl-CoA <=> Succinyl-CoA | cytosol | 5.4.99.2 | CP001071_1_1992 | -
Propanoyl-CoA:carbon-dioxide ligase (ADP-forming) | ATP + H2CO3 + Propionyl-CoA => Phosphate + H+ + ADP + D-methylmalonyl-CoA | cytosol | 6.4.1.3 | CP001071_1_202 | -
Methylmalonyl-CoA epimerase | L-methylmalonyl-CoA <=> D-methylmalonyl-CoA | cytosol | 5.1.99.1 | - | -
Acetyl-CoA carbon-dioxide ligase | Acetyl-CoA + carboxybiotin => Malonyl-CoA + BIOT | cytosol | 2.1.3.15 | - | -
Acetyl-CoA:carbon-dioxide ligase (ADP-forming) | Acetyl-CoA + Carboxybiotin-carboxyl-carrier protein => Malonyl-CoA + Holo-[carboxylase] | cytosol | 2.1.3.15 | - | -
butanoyl-CoA:carbon-dioxide ligase (ADP-forming) | 4 H+ + ATP + H2CO3 + Butyryl-CoA => Phosphate + ADP + Ethylmalonyl-CoA | cytosol | 6.4.1.3 | CP001071_1_202 | -